Glycolysis / Gluconeogenesis in an organism or community that the file does not name
Subsystem of iCTB278 (ssbio/c_trachomatis), a genome-scale metabolic model of an organism or community that the file does not name. It holds 15 reactions and 12 genes.
The model file names no subsystems; reactions are grouped by the subsystem or pathway that their identifiers have in BiGG, VMH, KEGG or MetaCyc, so a group may be only a fragment of its pathway.

1. D-Glyceraldehyde-3-phosphate:NAD+ oxidoreductase(phosphorylating), EC 1.2.1.59, 1.2.1.12
   NAD + Phosphate + Glyceraldehyde3-phosphate <-> NADH + H+ + 1,3-Bisphospho-D-glycerate  (cytosol)
   Genes: CTL0767
   Rhea 10303; KEGG R01061; MetaNetX MNXR100040

2. ATP:3-phospho-D-glycerate 1-phosphotransferase, EC 2.7.2.3
   ATP + 3-Phosphoglycerate <-> ADP + 1,3-Bisphospho-D-glycerate  (cytosol)
   Genes: CTL0062
   Rhea 14804; KEGG R01512; MetaNetX MNXR102538, MNXR141087

3. GTP:oxaloacetate carboxy-lyase (adding GTP;phosphoenolpyruvate-forming), EC 4.1.1.32
   Oxaloacetate + GTP -> CO2 + GDP + Phosphoenolpyruvate  (cytosol)
   Genes: CTL0079
   Rhea 10391; KEGG R00431; MetaNetX MNXR102487

4. ATP:pyruvate 2-O-phosphotransferase, EC 2.7.1.40
   ADP + Phosphoenolpyruvate + H+ -> ATP + Pyruvate  (cytosol)
   Genes: CTL0586
   Rhea 18160; KEGG R00200; MetaNetX MNXR103371

5. pyruvate:thiamin diphosphate acetaldehydetransferase (decarboxylating), EC 4.1.1.1, 1.2.4.1, 2.2.1.6
   Pyruvate + TPP + H+ -> CO2 + 2-Hydroxyethyl-ThPP  (cytosol)
   Genes: CTL0497 or CTL0498
   KEGG R00014; MetaNetX MNXR102428

6. 2-(alpha-Hydroxyethyl)thiamine diphosphate:lipoamide, EC 1.2.4.1
   Lipoamide + 2-Hydroxyethyl-ThPP -> TPP + S-Acetyldihydrolipoamide  (cytosol)
   Genes: CTL0497 and CTL0498
   KEGG R03270; MetaNetX MNXR102429, MNXR108063

7. acetyl-CoA:enzyme N6-(dihydrolipoyl)lysine S-acetyltransferase, EC 2.3.1.12
   CoA + S-Acetyldihydrolipoamide -> Acetyl-CoA + Dihydrolipoamide  (cytosol)
   Genes: CTL0499
   KEGG R02569; MetaNetX MNXR107584, MNXR102430

8. (S)-Lactate:NAD+ oxidoreductase, EC 1.1.1.27
   NADH + Pyruvate + H+ -> NAD + L-Lactate  (cytosol)
   Rhea 23447; KEGG R00703; MetaNetX MNXR101040

9. 2-phospho-D-glycerate hydro-lyase (phosphoenolpyruvate-forming), EC 4.2.1.11
   2-Phospho-D-glycerate <-> H2O + Phosphoenolpyruvate  (cytosol)
   Genes: CTL0850
   Rhea 10167; KEGG R00658; MetaNetX MNXR97932

10. beta-D-Glucose 6-phosphate ketol-isomerase, EC 5.3.1.9
   beta-D-Glucose 6-phosphate <-> D-fructose-6-phosphate  (cytosol)
   Genes: CTL0633
   Rhea 11819; KEGG R03321; MetaNetX MNXR99910, MNXR138461

11. D-glucose-6-phosphate aldose-ketose-isomerase, EC 5.3.1.9
   D-glucose-6-phosphate <-> D-fructose-6-phosphate  (cytosol)
   Genes: CTL0633
   KEGG R00771; MetaNetX MNXR138699

12. D-glyceraldehyde-3-phosphate aldose-ketose-isomerase, EC 5.3.1.1
   Glyceraldehyde3-phosphate <-> Glycerone-phosphate  (cytosol)
   Genes: CTL0582
   Rhea 18588; KEGG R01015; MetaNetX MNXR104918

13. 2-Phospho-D-glycerate 2,3-phosphomutase, EC 5.4.2.12, 5.4.2.1, 5.4.2.11
   2-Phospho-D-glycerate <-> 3-Phosphoglycerate  (cytosol)
   Genes: CTL0091
   Rhea 15904; KEGG R01518; MetaNetX MNXR102547, MNXR133115

14. glycogen synthase (ADPGlc), EC 2.4.1.21
   ADPglucose + glycogen(n-1) <-> ADP + Glycogen  (cytosol)
   Genes: CTL0167
   MetaNetX MNXR135832

15. Acetate:CoA ligase (AMP-forming), EC 6.2.1.1
   ATP + CoA + Acetate -> PPi + AMP + Acetyl-CoA + H+  (cytosol)
   Rhea 23179; KEGG R00235; MetaNetX MNXR95413